A KEGG organism pathway
Organism: Leptospira interrogans serovar Linhai (Prokaryotes > Bacteria > Spirochaetota > Leptospira)
Genes are placed on KEGG's reference pathway by orthology. The organism may not use every step.

## Reactions
- 3-Cyano-L-alanine => gamma-Glutamyl-beta-cyanoalanine. 3-Cyano-L-alanine + L-Glutamate <=> gamma-Glutamyl-beta-cyanoalanine + H2O (R03970, EC 2.3.2.2). Catalysed by gamma-glutamyltranspeptidase / glutathione hydrolase: ggt (LIL_11937).
- 3-Aminopropiononitrile => gamma-Glutamyl-beta-aminopropiononitrile. 3-Aminopropiononitrile + L-Glutamate <=> gamma-Glutamyl-beta-aminopropiononitrile + H2O (R03971, EC 2.3.2.2). Catalysed by gamma-glutamyltranspeptidase / glutathione hydrolase: ggt.
- Glycine <=> L-Serine. 5,10-Methylenetetrahydrofolate + Glycine + H2O <=> Tetrahydrofolate + L-Serine (R00945, EC 2.1.2.1). Catalysed by glycine hydroxymethyltransferase: glyA (LIL_11286).

The pathway described above: Cyanoamino acid metabolism - Leptospira interrogans serovar Linhai
KEGG pathway lis00460
Class: Metabolism > Metabolism of other amino acids
